# Cardiolipin Biosynthesis CL(a-13:0/i-13:0/i-14:0/i-14:0)[rac] (SMP0556696, PW588272)

Organism: Bos taurus
Category: Metabolite Pathway / Metabolic
Propagated by homology from SMP0379619

## Summary
Cardiolipin (CL) is an important component of the inner mitochondrial membrane where it constitutes about 20% of the total lipid composition. It is essential for the optimal function of numerous enzymes that are involved in mitochondrial energy metabolism (Wikipedia). Cardiolipin biosynthesis occurs mainly in the mitochondria, but there also exists an alternative synthesis route for CDP-diacylglycerol that takes place in the endoplasmic reticulum. This second route may supplement this pathway. All membrane-localized enzymes are coloured dark green in the image. First, dihydroxyacetone phosphate (or glycerone phosphate) from glycolysis is used by the cytosolic enzyme glycerol-3-phosphate dehydrogenase [NAD(+)] to synthesize sn-glycerol 3-phosphate. Second, the mitochondrial outer membrane enzyme glycerol-3-phosphate acyltransferase esterifies an acyl-group to the sn-1 position of sn-glycerol 3-phosphate to form 1-acyl-sn-glycerol 3-phosphate (lysophosphatidic acid or LPA). Third, the enzyme 1-acyl-sn-glycerol-3-phosphate acyltransferase converts LPA into phosphatidic acid (PA or 1,2-diacyl-sn-glycerol 3-phosphate) by esterifying an acyl-group to the sn-2 position of the glycerol backbone. PA is then transferred to the inner mitochondrial membrane to continue cardiolipin synthesis. Fourth, magnesium-dependent phosphatidate cytidylyltransferase catalyzes the conversion of PA into CDP-diacylglycerol. Fifth, CDP-diacylglycerol--glycerol-3-phosphate 3-phosphatidyltransferase synthesizes phosphatidylglycerophosphate (PGP). Sixth, phosphatidylglycerophosphatase and protein-tyrosine phosphatase dephosphorylates PGP to form phosphatidylglycerol (PG). Last, cardiolipin synthase catalyzes the synthesis of cardiolipin by transferring a phosphatidyl group from a second CDP-diacylglycerol to PG. It requires a divalent metal cation cofactor.

## Reactions among these elements
1. Dihydroxyacetone phosphate + NADH => Glycerol 3-phosphate + NAD; enzyme: Glycerol-3-phosphate dehydrogenase [NAD(+)], cytoplasmic (GPD1)
2. Anteisotridecanoyl-CoA + Glycerol 3-phosphate => Coenzyme A + LysoPA(a-13:0/0:0); enzyme: Glycerol-3-phosphate acyltransferase
3. LysoPA(a-13:0/0:0) + Isotridecanoyl-CoA => PA(a-13:0/i-13:0) + Coenzyme A; enzyme: 1-Acyl-sn-glycerol-3-phosphate acyltransferase epsilon
4. Cytidine triphosphate + PA(a-13:0/i-13:0) => Pyrophosphate + CDP-DG(a-13:0/i-13:0); enzyme: Phosphatidate cytidylyltransferase 2
5. CDP-DG(a-13:0/i-13:0) + Glycerol 3-phosphate => PGP(a-13:0/i-13:0) + Cytidine monophosphate; enzyme: CDP-diacylglycerol--glycerol-3-phosphate 3-phosphatidyltransferase, mitochondrial

## Proteins
Glycerol-3-phosphate dehydrogenase [NAD(+)], cytoplasmic (GPD1, Q5EA88); Glycerol-3-phosphate dehydrogenase [NAD(+)], cytoplasmic (GPD1, Q2HJE6); Phosphatidate cytidylyltransferase 2 (CDS2, A0JNC1); CDP-diacylglycerol--glycerol-3-phosphate 3-phosphatidyltransferase, mitochondrial (PGS1, Q2KJ28); Glycerol-3-phosphate acyltransferase; 1-Acyl-sn-glycerol-3-phosphate acyltransferase epsilon; Phosphatidylglycerophosphatase and protein-tyrosine phosphatase 1; Cardiolipin synthase

## Genes in the diagram
GPAM, AGPAT4, PTPMT1, CRLS1

## Metabolites
Anteisotridecanoyl-CoA; CDP-DG(a-13:0/i-13:0); CDP-DG(i-14:0/i-14:0); Coenzyme A; Cytidine monophosphate; Cytidine triphosphate; Dihydroxyacetone phosphate; Glycerol 3-phosphate; Hydrogen Ion; Isotridecanoyl-CoA; LysoPA(a-13:0/0:0); NAD; NADH; PA(a-13:0/i-13:0); PG(16:0/16:0); PGP(a-13:0/i-13:0); Phosphate; Pyrophosphate; Water

## References
PMID 16305752, PMID 16276094, PMID 19393038